Riboflavin metabolism in Lactiplantibacillus plantarum
Subsystem of Lactobacillus plantarum strain FlyG10.1.5 (Tjmoutinho/Lactobacillus), a genome-scale metabolic model of Lactiplantibacillus plantarum. It holds 8 reactions and 6 genes.
The model file names no subsystems; reactions are grouped by the subsystem or pathway that their identifiers have in BiGG, VMH, KEGG or MetaCyc, so a group may be only a fragment of its pathway.

1. D-ribulose 5-phosphate formate-lyase (L-3,4-dihydroxybutan-2-one 4-phosphate-forming) (rxn05040_c), EC 4.1.99.12
   D-Ribulose5-phosphate -> Formate + H+ + 3-4-dihydroxy-2-butanone4-phosphate  (cytosol)
   Genes: 1590_._607_._peg_._867 and 1590_._607_._peg_._867

2. 5-amino-6-(D-ribitylamino)uracil butanedionetransferase (rxn03080_c), EC 2.5.1.78
   4--1-D-Ribitylamino-5-aminouracil + 3-4-dihydroxy-2-butanone4-phosphate <-> 2 H2O + Phosphate + H+ + 6-7-Dimethyl-8--1-D-ribityllumazine  (cytosol)
   Genes: 1590_._607_._peg_._868

3. 6,7-Dimethyl-8-(1-D-ribityl)lumazine:6,7-dimethyl-8-(1-D-ribityl)lumazine 2,3-butanediyltransferase (rxn00048_c), EC 2.5.1.9
   H+ + 2 6-7-Dimethyl-8--1-D-ribityllumazine -> Riboflavin + 4--1-D-Ribitylamino-5-aminouracil  (cytosol)
   Genes: 1590_._607_._peg_._866

4. ATP:riboflavin 5'-phosphotransferase (rxn00392_c), EC 2.7.1.26
   ATP + Riboflavin <-> ADP + FMN + H+  (cytosol)
   Genes: (1590_._607_._peg_._2720 or 1590_._607_._peg_._2950) and (1590_._607_._peg_._2720 or 1590_._607_._peg_._2950)

5. ATP:FMN adenylyltransferase (rxn00122_c), EC 2.7.7.2
   ATP + FMN -> PPi + FAD  (cytosol)
   Genes: (1590_._607_._peg_._2720 or 1590_._607_._peg_._2950) and (1590_._607_._peg_._2720 or 1590_._607_._peg_._2950)

6. GTP 7,8-8,9-dihydrolase (diphosphate-forming) (rxn00300_c), EC 3.5.4.25
   3 H2O + GTP -> PPi + Formate + 3 H+ + 2,5-Diamino-6-(5'-phosphoribosylamino)-4-pyrimidineone  (cytosol)
   Genes: 1590_._607_._peg_._867

7. 2,5-Diamino-6-hydroxy-4-(5-phosphoribosylamino)-pyrimidine 2-aminohydrolase (rxn02475_c), EC 3.5.4.26
   H2O + H+ + 2,5-Diamino-6-(5'-phosphoribosylamino)-4-pyrimidineone -> NH3 + 5-Amino-6--5-phosphoribosylaminouracil  (cytosol)
   Genes: 1590_._607_._peg_._865 and 1590_._607_._peg_._865

8. 5-amino-6-(5-phosphoribitylamino)uracil:NADP+ 1'-oxidoreductase (rxn02474_c), EC 1.1.1.193
   NADP + 5-Amino-6--5-phosphoribitylaminouracil <-> NADPH + H+ + 5-Amino-6--5-phosphoribosylaminouracil  (cytosol)
   Genes: 1590_._607_._peg_._865 or 1590_._607_._peg_._865